Urea cycle in Lysinibacillus sphaericus C3-41
Subsystem of AGORA 1.03 Lysinibacillus sphaericus C3-41, a genome-scale metabolic model of Lysinibacillus sphaericus C3-41. It holds 8 reactions and 12 genes.

1. N-acetylglutamate synthase, EC 2.3.1.1
   Acetyl-CoA + L-glutamate(1-) → N-acetyl-L-glutamate(2-) + CoA + H+  (cytosol)
   Genes: 444177.5.peg.4271

2. Acetylornithine deacetylase, reversible
   N(2)-acetyl-L-ornithine + H2O ⇌ acetate + Ornithine  (cytosol)
   Genes: (g.1506.peg.1032 or g.1506.peg.3205 or g.1506.peg.1616) or (g.1506.peg.2159 or g.1506.peg.2481)

3. L Citrulline N5 carbamoyldihydrolase
   L-citrulline + H2O + 2 H+ ⇌ CO2 + Ammonium + Ornithine  (cytosol)
   Genes: g.1506.peg.2727

4. ornithine carbamoyltransferase, EC 2.1.3.3
   Carbamoyl phosphate + Ornithine ⇌ L-citrulline + H+ + phosphate  (cytosol)
   Genes: g.1506.peg.3637

5. Ornithine Decarboxylase, EC 4.1.1.17
   H+ + Ornithine → CO2 + Putrescine  (cytosol)
   Genes: g.1506.peg.211

6. N-acetyl-g-glutamyl-phosphate reductase, EC 1.2.1.38
   2-acetamido-5-oxopentanoate + NADP+ + phosphate ⇌ N-acetyl-L-gamma-glutamyl phosphate(3-) + H+ + NADPH  (cytosol)
   Genes: 444177.5.peg.4272

7. Arginase, EC 3.5.3.1
   L-argininium(1+) + H2O → Ornithine + Urea  (cytosol)
   Genes: g.1506.peg.4410 or g.1506.peg.1922

8. L-Glutamate 5-Semialdehyde Dehydratase (Spontaneous)
   L-Glutamate 5-semialdehyde → 1-Pyrroline-5-carboxylate + H2O + H+  (cytosol)
   Genes: unknown gene

Genes: 444177.5.peg.4271, g.1506.peg.1032, g.1506.peg.3205, g.1506.peg.1616, g.1506.peg.2159, g.1506.peg.2481, 444177.5.peg.4272, g.1506.peg.4410, g.1506.peg.1922, g.1506.peg.2727, g.1506.peg.3637, g.1506.peg.211